One subsystem of AGORA2 Bacillus cereus Rock3 44, a genome-scale metabolic model of Bacillus cereus Rock3 44, version 2.01: 9 reactions and 13 genes.

- Acetyl-CoA + Butanoyl-CoA <-> 3-Oxohexanoyl-CoA + CoA in the cytosol. acetyl-CoA C-acyltransferase (butanoyl-CoA) (r) (EC 2.3.1.16), encoded by BCERE0022_RS21610 or (BCERE0022_RS20215 or BCERE0022_RS15805 or BCERE0022_RS18870 or BCERE0022_RS13730) or (BCERE0022_RS18870 or BCERE0022_RS13730 or BCERE0022_RS20215 or BCERE0022_RS15805).
- Acetyl-CoA + Hexanoyl-CoA (n-C6:0CoA) <-> 3-Oxooctanoyl-CoA + CoA in the cytosol. acetyl-CoA C-acyltransferase (hexanoyl-CoA) (r) (EC 2.3.1.16), encoded by BCERE0022_RS21610 or (BCERE0022_RS18870 or BCERE0022_RS13730 or BCERE0022_RS20215 or BCERE0022_RS15805).
- Acetyl-CoA + Octanoyl-CoA (n-C8:0CoA) <-> 3-Oxodecanoyl-CoA + CoA in the cytosol. acetyl-CoA C-acyltransferase (octanoyl-CoA) (r) (EC 2.3.1.16), encoded by BCERE0022_RS21610 or (BCERE0022_RS15805 or BCERE0022_RS20215 or BCERE0022_RS18870 or BCERE0022_RS13730).
- Acetyl-CoA + Decanoyl-CoA (n-C10:0CoA) <-> 3-Oxododecanoyl-CoA + CoA in the cytosol. acetyl-CoA C-acyltransferase (decanoyl-CoA) (r) (EC 2.3.1.16), encoded by BCERE0022_RS21610 or (BCERE0022_RS18870 or BCERE0022_RS13730 or BCERE0022_RS20215 or BCERE0022_RS15805).
- Acetyl-CoA + Dodecanoyl-CoA (n-C12:0CoA) <-> 3-Oxotetradecanoyl-CoA + CoA in the cytosol. acetyl-CoA C-acyltransferase (dodecanoyl-CoA) (r) (EC 2.3.1.16), encoded by BCERE0022_RS21610 or (BCERE0022_RS13730 or BCERE0022_RS18870 or BCERE0022_RS15805 or BCERE0022_RS20215).
- Acetyl-CoA + Tetradecanoyl-CoA (n-C14:0CoA) <-> 3-oxopalmitoyl-CoA(4-) + CoA in the cytosol. acetyl-CoA C-acyltransferase (tetradecanoyl-CoA) (r) (EC 2.3.1.16), encoded by BCERE0022_RS21610 or (BCERE0022_RS13730 or BCERE0022_RS18870 or BCERE0022_RS15805 or BCERE0022_RS20215).
- Acetyl-CoA + ATP + Bicarbonate -> ADP + H+ + Malonyl-CoA + phosphate in the cytosol. Acetyl Coenzyme A Carboxylase (EC 6.4.1.2), encoded by BCERE0022_RS02380 or BCERE0022_RS05455 or BCERE0022_RS02060.
- acyl carrier protein + Malonyl-CoA <-> CoA + Malonyl-[acyl-carrier protein] in the cytosol. Malonyl Coenzyme A-Acp Transacylase (EC 2.3.1.85), encoded by BCERE0022_RS14600.
- acyl carrier protein + Acetyl-CoA <-> Acetyl-ACP + CoA in the cytosol. Acetyl Coenzyme A Acp Transacylase (EC 2.3.1.38), encoded by (BCERE0022_RS12280 or BCERE0022_RS04570) and (BCERE0022_RS04575 or BCERE0022_RS12925).

Subsystem: Fatty acid oxidation